Xylene degradation in Limosilactobacillus reuteri subsp. reuteri JCM 1112 = DSM 20016
Subsystem of Lactobacillus reuteri DSM 20016 (Tjmoutinho/Lactobacillus), a genome-scale metabolic model of Limosilactobacillus reuteri subsp. reuteri JCM 1112 = DSM 20016. It holds 3 reactions and 2 genes.
The model file names no subsystems; reactions are grouped by the subsystem or pathway that their identifiers have in BiGG, VMH, KEGG or MetaCyc, so a group may be only a fragment of its pathway.

reaction | equation | compartment | EC | gene rule | PMID
2-Hydroxy-6-oxo-7-methylocta-2,4-dienoate acylhydrolase | H2O + 2-Hydroxy-6-oxo-7-methylocta-2,4-dienoate <=> H+ + Oxopent-4-enoate + Isobutyrate | cytosol | 3.7.1.- | 557436_._17_._peg_._637 | -
2-hydroxymuconic semi-aldehyde (m-xylene) | Acetate + H+ + Oxopent-4-enoate <=> H2O + 2-Hydroxy-6-oxo-hept-2,4-dienoate | cytosol | 3.7.1.- | 557436_._17_._peg_._637 | -
propanal:NAD+ oxidoreductase (CoA-acylating) | NAD + CoA + Propanal <=> NADH + H+ + Propionyl-CoA | cytosol | 1.2.1.-, 1.2.1.87 | 557436_._17_._peg_._1042 | -

Genes: 557436_._17_._peg_._637, 557436_._17_._peg_._1042